One subsystem of HCC_2998_Zielinski_2017_core (PhysiCelldFBA/dfba_sbml_models), a genome-scale metabolic model of Homo sapiens: 5 reactions.
The model file names no subsystems; reactions are grouped by the subsystem or pathway that their identifiers have in BiGG, VMH, KEGG or MetaCyc, so a group may be only a fragment of its pathway.

- R total Coenzyme A + H2O <=> R total + CoA + H+ in the cytosol. R group coenzyme a ligase, no gene assigned.
- R total 2 coenzyme A + H2O <=> R total 2 position + CoA + H+ in the cytosol. R group coenzyme a ligase, no gene assigned.
- R total Coenzyme A <=> Palmitoyl-CoA (n-C16:0CoA) in the cytosol. R group to palmitate conversion, no gene assigned.
- Palmitoyl-CoA (n-C16:0CoA) => R group 1 Coenzyme A homo sapiens in the cytosol. R group artificial flux, no gene assigned.
- R total 2 coenzyme A <=> Palmitoyl-CoA (n-C16:0CoA) in the cytosol. R group to palmitate conversion, no gene assigned.

Subsystem: R Group Synthesis